# Acarbose and validamycin biosynthesis - Streptococcus suis ST3 (serotype 3)
KEGG pathway sst00525
Organism: Streptococcus suis ST3 (serotype 3) (Prokaryotes > Bacteria > Bacilli > Streptococcus)
Derived from the reference map by orthology, which does not show that the pathway is active here.
Class: Metabolism > Biosynthesis of other secondary metabolites

## Reactions
* D-Glucose 1-phosphate => dTDP-glucose. dTTP + D-Glucose 1-phosphate <=> Diphosphate + dTDP-glucose (R02328, EC 2.7.7.24). Catalysed by glucose-1-phosphate thymidylyltransferase: rmlA (SSUST3_0685).
* dTDP-glucose => dTDP-4-oxo-6-deoxy-D-glucose. dTDP-glucose <=> dTDP-4-oxo-6-deoxy-D-glucose + H2O (R06513, EC 4.2.1.46). Catalysed by dTDP-glucose 4,6-dehydratase: SSUST3_0688.
